# Cyanoamino acid metabolism - Alteromonas mediterranea DE1
KEGG pathway amaa00460
Organism: Alteromonas mediterranea DE1 (Prokaryotes > Bacteria > other Gammaproteobacteria > Alteromonas)
The steps and any description are KEGG's general ones. This genome's genes are matched to them by orthology.
Class: Metabolism > Metabolism of other amino acids

## Reactions
L-Asparagine => L-Aspartate. L-Asparagine + H2O <=> L-Aspartate + Ammonia (R00485, EC 3.5.1.1). Catalysed by L-asparaginase: ansA (amad1_09720); L-asparaginase / beta-aspartyl-peptidase: amad1_08885.
3-Cyano-L-alanine => gamma-Glutamyl-beta-cyanoalanine. 3-Cyano-L-alanine + L-Glutamate <=> gamma-Glutamyl-beta-cyanoalanine + H2O (R03970, EC 2.3.2.2). Catalysed by gamma-glutamyltranspeptidase / glutathione hydrolase: amad1_02165, amad1_02690, amad1_11420.
3-Aminopropiononitrile => gamma-Glutamyl-beta-aminopropiononitrile. 3-Aminopropiononitrile + L-Glutamate <=> gamma-Glutamyl-beta-aminopropiononitrile + H2O (R03971, EC 2.3.2.2). Catalysed by gamma-glutamyltranspeptidase / glutathione hydrolase: amad1_02165, amad1_02690, amad1_11420.
Dhurrin => (S)-4-Hydroxymandelonitrile. Dhurrin + H2O <=> (S)-4-Hydroxymandelonitrile + beta-D-Glucose (R10035, EC 3.2.1.21). Catalysed by beta-glucosidase: amad1_18980, amad1_19790; beta-glucosidase: amad1_18990.
Glycine <=> L-Serine. 5,10-Methylenetetrahydrofolate + Glycine + H2O <=> Tetrahydrofolate + L-Serine (R00945, EC 2.1.2.1). Catalysed by glycine hydroxymethyltransferase: glyA (amad1_13365).
Prunasin => Mandelonitrile. Prunasin + H2O <=> Mandelonitrile + D-Glucose (R02558, EC 3.2.1.21). Catalysed by beta-glucosidase: amad1_18980, amad1_19790; beta-glucosidase: amad1_18990.
Amygdalin => Prunasin. Prunasin + D-Glucose <=> Amygdalin + H2O (R02985, EC 3.2.1.21). Catalysed by beta-glucosidase: amad1_18980, amad1_19790; beta-glucosidase: amad1_18990.
Lotaustralin => (2R)-2-Hydroxy-2-methylbutanenitrile. Lotaustralin + H2O <=> (2R)-2-Hydroxy-2-methylbutanenitrile + beta-D-Glucose (R10039, EC 3.2.1.21). Catalysed by beta-glucosidase: amad1_18980, amad1_19790; beta-glucosidase: amad1_18990.
Linamarin => Acetone cyanohydrin. Linamarin + H2O <=> Acetone cyanohydrin + beta-D-Glucose (R10040, EC 3.2.1.21). Catalysed by beta-glucosidase: amad1_18980, amad1_19790; beta-glucosidase: amad1_18990.
